blankName (SysBioChalmers/Yarrowia_Multifactor): Glycolysis/Gluconeogenesis
Organism: Yarrowia lipolytica CLIB122
42 reactions and 27 genes.

1. acetyl-CoA synthetase nuclear (114)
   acetate [nucleus] + ATP [nucleus] + CoA [nucleus] + 0.00213856 prot_Q6C2Q5 [cytoplasm] -> acetyl-CoA [nucleus] + AMP [nucleus] + diphosphate [nucleus]
   Genes: YALI0F05962g Closed in the default model.

2. alcohol dehydrogenase (ethanol to acetaldehyde) (163_EXP_1)
   NAD + ethanol + 0.003425 prot_Q6CGX5 -> H+_p+1 + NADH + acetaldehyde  (cytoplasm)
   Genes: YALI0A15147g

3. diphosphoglyceromutase (reversible) (356_REV)
   H+_p+1 + 2,3-bisphospho-D-glyceric acid + 1.39512 prot_Q6CFX7 -> 1,3-bisphospho-D-glycerate  (cytoplasm)
   Genes: YALI0B02728g

4. diphosphoglyceromutase (356)
   1,3-bisphospho-D-glycerate + 6.32824 prot_Q6CFX7 -> H+_p+1 + 2,3-bisphospho-D-glyceric acid  (cytoplasm)
   Genes: YALI0B02728g

5. glyceraldehyde-3-phosphate dehydrogenase (reversible) (486_REV)
   H+_p+1 + NADH + 1,3-bisphospho-D-glycerate + 0.115421 prot_Q6CCU7 -> NAD + phosphate + glyceraldehyde 3-phosphate  (cytoplasm)
   Genes: YALI0C06369g

6. triose-phosphate isomerase (reversible) (1054_REV)
   glyceraldehyde 3-phosphate + 0.182849 prot_Q6C2T9 -> dihydroxyacetone phosphate  (cytoplasm)
   Genes: YALI0F05214g

7. triose-phosphate isomerase (1054)
   dihydroxyacetone phosphate + 0.0148944 prot_Q6C2T9 -> glyceraldehyde 3-phosphate  (cytoplasm)
   Genes: YALI0F05214g

8. fructose-bisphosphate aldolase (reversible) (450_REV)
   dihydroxyacetone phosphate + glyceraldehyde 3-phosphate + 0.77654 prot_Q6C4K5 -> D-fructose 1,6-bisphosphate  (cytoplasm)
   Genes: YALI0E26004g

9. fructose-bisphosphatase (449)
   H2O + D-fructose 1,6-bisphosphate + 2.08039 prot_Q6CGV1 -> D-fructose 6-phosphate + phosphate  (cytoplasm)
   Genes: YALI0A15972g

10. glucose-6-phosphate isomerase (reversible) (467_REV)
   D-fructose 6-phosphate + 0.0264714 prot_Q6C2I1 -> D-glucose 6-phosphate  (cytoplasm)
   Genes: YALI0F07711g

11. glucose-6-phosphate isomerase (467)
   D-glucose 6-phosphate + 0.00622293 prot_Q6C2I1 -> D-fructose 6-phosphate  (cytoplasm)
   Genes: YALI0F07711g

12. phosphofructokinase (886)
   ATP + D-fructose 6-phosphate + 0.0807291 prot_P59680 -> H+_p+1 + ADP + D-fructose 1,6-bisphosphate  (cytoplasm)
   Genes: YALI0D16357g

13. pyruvate decarboxylase (acetoin-forming) (960_EXP_1)
   H+_p+1 + acetaldehyde + pyruvate + 0.0841787 prot_Q6C9L5 -> (R)-acetoin + CO2  (cytoplasm)
   Genes: YALI0D10131g

14. pyruvate decarboxylase (acetoin-forming) (960_EXP_2)
   H+_p+1 + acetaldehyde + pyruvate + 0.088858 prot_Q6CA04 -> (R)-acetoin + CO2  (cytoplasm)
   Genes: YALI0D06930g

15. pyruvate kinase (962)
   H+_p+1 + phosphoenolpyruvate + ADP + 0.0678496 prot_P30614 -> ATP + pyruvate  (cytoplasm)
   Genes: YALI0F09185g

16. fructose-bisphosphate aldolase (450)
   D-fructose 1,6-bisphosphate + 0.172102 prot_Q6C4K5 -> dihydroxyacetone phosphate + glyceraldehyde 3-phosphate  (cytoplasm)
   Genes: YALI0E26004g

17. glyceraldehyde-3-phosphate dehydrogenase (486)
   NAD + phosphate + glyceraldehyde 3-phosphate + 0.0717321 prot_Q6CCU7 -> H+_p+1 + NADH + 1,3-bisphospho-D-glycerate  (cytoplasm)
   Genes: YALI0C06369g

18. phosphoglycerate kinase (892)
   ADP + 1,3-bisphospho-D-glycerate + 0.0129132 prot_P29407 -> ATP + 3-phosphoglycerate  (cytoplasm)
   Genes: YALI0D12400g

19. phosphoglycerate kinase (reversible) (892_REV)
   ATP + 3-phosphoglycerate + 0.0351318 prot_P29407 -> ADP + 1,3-bisphospho-D-glycerate  (cytoplasm)
   Genes: YALI0D12400g

20. phosphoglycerate mutase (893)
   3-phosphoglycerate + 0.0144439 prot_Q6CFX7 -> 2-phospho-D-glyceric acid  (cytoplasm)
   Genes: YALI0B02728g

21. enolase (366)
   2-phospho-D-glyceric acid + 0.50396 prot_Q6C1F3 -> phosphoenolpyruvate + H2O  (cytoplasm)
   Genes: YALI0F16819g

22. enolase (reversible) (366_REV)
   phosphoenolpyruvate + H2O + 0.385693 prot_Q6C1F3 -> 2-phospho-D-glyceric acid  (cytoplasm)
   Genes: YALI0F16819g

23. phosphoglycerate mutase (reversible) (893_REV)
   2-phospho-D-glyceric acid + 1.21443 prot_Q6CFX7 -> 3-phosphoglycerate  (cytoplasm)
   Genes: YALI0B02728g

24. phosphoglucomutase (888)
   D-glucose 6-phosphate + 2.0542 prot_Q6C7B8 -> D-glucose 1-phosphate  (cytoplasm)
   Genes: YALI0E02090g

25. phosphoglucomutase (reversible) (888_REV)
   D-glucose 1-phosphate + 1.24272 prot_Q6C7B8 -> D-glucose 6-phosphate  (cytoplasm)
   Genes: YALI0E02090g

26. aldehyde dehydrogenase (acetaldehyde, NADP) (173)
   acetaldehyde + H2O + NADP(+) + 1.19489 prot_Q6CD79 -> 2 H+_p+1 + acetate + NADPH  (cytoplasm)
   Genes: YALI0C03025g Closed in the default model.

27. acetyl-CoA synthetase (112)
   ATP + acetate + CoA + 0.00213856 prot_Q6C2Q5 -> diphosphate + acetyl-CoA + AMP  (cytoplasm)
   Genes: YALI0F05962g

28. acetaldehyde dehydrogenase (2116_EXP_1)
   NAD + acetaldehyde + H2O + 2.17898 prot_Q6C9V7 -> H+_p+1 + NADH + acetate  (cytoplasm)
   Genes: YALI0D07942g Closed in the default model.

29. acetaldehyde dehydrogenase (2116_EXP_2)
   NAD + acetaldehyde + H2O + 1.70979 prot_Q6C2W9 -> H+_p+1 + NADH + acetate  (cytoplasm)
   Genes: YALI0F04444g Closed in the default model.

30. acetaldehyde condensation (95_EXP_1)
   2 acetaldehyde + 7.01179 prot_Q6C9L5 -> (R)-acetoin  (cytoplasm)
   Genes: YALI0D10131g

31. acetaldehyde condensation (95_EXP_2)
   2 acetaldehyde + 2.51248 prot_Q6CA04 -> (R)-acetoin  (cytoplasm)
   Genes: YALI0D06930g

32. alcohol dehydrogenase (ethanol to acetaldehyde) (163_EXP_2)
   NAD + ethanol + 0.00343102 prot_Q6CGT5 -> H+_p+1 + NADH + acetaldehyde  (cytoplasm)
   Genes: YALI0A16379g

33. alcohol dehydrogenase (ethanol to acetaldehyde) (163_EXP_3)
   NAD + ethanol + 0.00343778 prot_Q6C7T0 -> H+_p+1 + NADH + acetaldehyde  (cytoplasm)
   Genes: YALI0D25630g

34. alcohol dehydrogenase (ethanol to acetaldehyde) (163_EXP_4)
   NAD + ethanol + 0.00347722 prot_Q6C6P0 -> H+_p+1 + NADH + acetaldehyde  (cytoplasm)
   Genes: YALI0E07766g

35. alcohol dehydrogenase (ethanol to acetaldehyde) (163_EXP_5)
   NAD + ethanol + 0.00345509 prot_F2Z678 -> H+_p+1 + NADH + acetaldehyde  (cytoplasm)
   Genes: YALI0E17787g

36. aldehyde dehydrogenase (acetylaldehyde, NAD) (174)
   H2O [mitochondrion] + NAD [mitochondrion] + acetaldehyde [mitochondrion] + 0.0654201 prot_Q6C7J6 [cytoplasm] -> acetate [mitochondrion] + 2 H+_p+1 [mitochondrion] + NADH [mitochondrion]
   Genes: YALI0E00264g

37. acetyl-CoA synthetase (113)
   acetate [mitochondrion] + ATP [mitochondrion] + CoA [mitochondrion] + 0.00213856 prot_Q6C2Q5 [cytoplasm] -> diphosphate [mitochondrion] + AMP [mitochondrion] + acetyl-CoA [mitochondrion]
   Genes: YALI0F05962g Closed in the default model.

38. mitochondrial alcohol dehydrogenase (165)
   acetaldehyde [mitochondrion] + H+_p+1 [mitochondrion] + NADH [mitochondrion] + 0.406702 prot_Q6BZZ4 [cytoplasm] -> NAD [mitochondrion] + ethanol [mitochondrion]
   Genes: YALI0F29623g

39. aldehyde dehydrogenase (acetylaldehyde, NADP) (175)
   NADP(+) [mitochondrion] + H2O [mitochondrion] + acetaldehyde [mitochondrion] + 0.0654201 prot_Q6C7J6 [cytoplasm] -> NADPH [mitochondrion] + acetate [mitochondrion] + 2 H+_p+1 [mitochondrion]
   Genes: YALI0E00264g Closed in the default model.

40. hexokinase (D-glucose:ATP) (534_EXP_1)
   ATP + D-glucose + 9.84265 prot_F2Z672 -> H+_p+1 + ADP + D-glucose 6-phosphate  (cytoplasm)
   Genes: YALI0B22308g

41. hexokinase (D-glucose:ATP) (534_EXP_2)
   ATP + D-glucose + 0.0971944 prot_Q6C5S9 -> H+_p+1 + ADP + D-glucose 6-phosphate  (cytoplasm)
   Genes: YALI0E15488g

42. phosphoenolpyruvate carboxykinase (884)
   ATP + oxaloacetate + 0.453501 prot_Q6CBN4 -> phosphoenolpyruvate + ADP + CO2  (cytoplasm)
   Genes: YALI0C16995g

Genes: YALI0F05214g, YALI0F05962g, YALI0A15147g, YALI0A16379g, YALI0D25630g, YALI0E07766g, YALI0E17787g, YALI0F29623g, YALI0C03025g, YALI0E00264g, YALI0D07942g, YALI0F04444g, YALI0B02728g, YALI0F16819g, YALI0A15972g, YALI0E26004g, YALI0F07711g, YALI0C06369g, YALI0B22308g, YALI0E15488g, YALI0C16995g, YALI0D16357g, YALI0E02090g, YALI0D12400g, YALI0D10131g, YALI0D06930g, YALI0F09185g